Dioxin degradation in Delftia acidovorans (strain DSM 14801 / SPH-1)
Subsystem of Path2Models BMID000000141822, a genome-scale metabolic model of Delftia acidovorans (strain DSM 14801 / SPH-1). It holds 8 reactions and 21 genes.
The model assigns no subsystems; reactions are grouped by the KEGG pathway of their KEGG reaction, so a group may be only a fragment of its pathway. Arrows are two-way because the pipeline did not curate directions.

1. biphenyl,NADH2:oxygen oxidoreductase (2,3-hydroxylating) (MNXR6788_i), EC 1.14.12.18
   H(+) + NADH(2-) + biphenyl + dioxygen <-> (1S,2R)-3-phenylcyclohexa-3,5-diene-1,2-diol + NAD(+)  (intracellular)
   Genes: DACI_RS11770

2. biphenyl,NADH:oxygen oxidoreductase (2,3-hydroxylating) (MNXR15995_i), EC 1.14.12.18
   H(+) + biphenyl + dioxygen + NADPH <-> (1S,2R)-3-phenylcyclohexa-3,5-diene-1,2-diol + NADP(+)  (intracellular)
   Genes: DACI_RS11770

3. R05262 (MNXR15994_i), EC 1.14.12.18
   H(+) + dioxygen + NADPH + 4-chlorobiphenyl <-> NADP(+) + (1S,2R)-3-(4-chlorophenyl)cyclohexa-3,5-diene-1,2-diol  (intracellular)
   Genes: DACI_RS11770

4. biphenyl,NADH:oxygen oxidoreductase (2,3-hydroxylating) (MNXR15993_i), EC 1.14.12.18
   H(+) + NADH(2-) + dioxygen + 4-chlorobiphenyl <-> (1S,2R)-3-(4-chlorophenyl)cyclohexa-3,5-diene-1,2-diol + NAD(+)  (intracellular)
   Genes: DACI_RS11770

5. salicylate,NADH:oxygen oxidoreductase (1-hydroxylating, decarboxylating) (MNXR7212_i), EC 1.14.13.1
   2 H(+) + NADH(2-) + salicylate + dioxygen <-> CO(2) + catechol + H2O + NAD(+)  (intracellular)
   Genes: DACI_RS10805 or DACI_RS14580 or DACI_RS18620 or MetaCyc_GHK3_3750_MONOMER

6. 4-Oxalocrotonate carboxy-lyase (MNXR59375_i), EC 4.1.1.77
   H(+) + (3E)-2-oxohex-3-enedioate <-> CO(2) + 2-Hydroxy-2,4-pentadienoate  (intracellular)
   Genes: MetaCyc_GHK3_101_MONOMER or MetaCyc_GHK3_1809_MONOMER or MetaCyc_GHK3_3177_MONOMER

7. acetaldehyde:NAD+ oxidoreductase (CoA-acetylating) (MNXR353_i), EC 1.2.1.10
   H(+) + NADH(2-) + acetyl-CoA(4-) <-> CoA + acetaldehyde + NAD(+)  (intracellular)
   Genes: MetaCyc_GHK3_247_MONOMER or MetaCyc_GHK3_293_MONOMER or MetaCyc_GHK3_334_MONOMER or MetaCyc_GHK3_978_MONOMER or MetaCyc_GHK3_4952_MONOMER or MetaCyc_GHK3_5169_MONOMER or MetaCyc_GHK3_5281_MONOMER or MetaCyc_GHK3_5734_MONOMER or MetaCyc_GHK3_5801_MONOMER

8. R03966 (MNXR59574_i), EC 5.3.2.-, 5.3.2.6
   (3E)-2-oxohex-3-enedioate <-> (3E)-2-oxohex-3-enedioate  (intracellular)
   Genes: DACI_RS03390 or MetaCyc_GHK3_680_MONOMER or MetaCyc_GHK3_3009_MONOMER or MetaCyc_GHK3_4613_MONOMER

Genes: DACI_RS03390, MetaCyc_GHK3_680_MONOMER, MetaCyc_GHK3_3009_MONOMER, MetaCyc_GHK3_4613_MONOMER, DACI_RS11770, DACI_RS10805, DACI_RS14580, DACI_RS18620, MetaCyc_GHK3_3750_MONOMER, MetaCyc_GHK3_101_MONOMER, MetaCyc_GHK3_1809_MONOMER, MetaCyc_GHK3_3177_MONOMER, MetaCyc_GHK3_247_MONOMER, MetaCyc_GHK3_293_MONOMER, MetaCyc_GHK3_334_MONOMER, MetaCyc_GHK3_978_MONOMER, MetaCyc_GHK3_4952_MONOMER, MetaCyc_GHK3_5169_MONOMER, MetaCyc_GHK3_5281_MONOMER, MetaCyc_GHK3_5734_MONOMER, MetaCyc_GHK3_5801_MONOMER